SRR9275557.asm1 (Gibbons-Lab/2021_microbiome_course_data): Galactose metabolism
Organism: an organism or community that the file does not name
3 reactions and 2 genes.
The model file names no subsystems; reactions are grouped by the subsystem or pathway that their identifiers have in BiGG, VMH, KEGG or MetaCyc, so a group may be only a fragment of its pathway.

reaction | equation | compartment | EC | gene rule | PMID
GAL6PI: Galactose-6-phosphate isomerase | D-Galactose 6-phosphate <=> D-Tagatose 6-phosphate | cytosol | - | - | -
GALT: Galactose 1 phosphate uridylyltransferase | Alpha-D-Galactose 1-phosphate + H+ + UTP <=> Diphosphate + UDPgalactose | cytosol | 2.7.7.10, 2.7.7.64 | k141_17_127 | -
RAFGH: Raffinose galactohydrolase | H2O + Raffinose => D-Galactose + Sucrose | cytosol | 3.2.1.22 | k141_13_8 | -